Nucleotide metabolism - Brachyspira hyodysenteriae B204
KEGG pathway bhyb01232
Organism: Brachyspira hyodysenteriae B204 (Prokaryotes > Bacteria > Spirochaetota > Brachyspira)
The steps and any description are KEGG's general ones. This genome's genes are matched to them by orthology.
Only part of this genome's gene assignments is listed here.
Class: Pathway map

## Guanine ribonucleotide biosynthesis, IMP => GDP,GTP (module M00050, partly present)
(1) IMP => Xanthosine 5'-phosphate. IMP + NAD+ + H2O <=> Xanthosine 5'-phosphate + NADH + H+ (R01130, EC 1.1.1.205). Catalysed by IMP dehydrogenase: B204_001985.
(2) Xanthosine 5'-phosphate => GMP. ATP + Xanthosine 5'-phosphate + Ammonia <=> AMP + Diphosphate + GMP (R01230, EC 6.3.5.2). Catalysed by GMP synthase (glutamine-hydrolysing): guaA (B204_002337). Alternatively: ATP + Xanthosine 5'-phosphate + L-Glutamine + H2O <=> AMP + Diphosphate + GMP + L-Glutamate (R01231, EC 6.3.5.2). Catalysed by GMP synthase (glutamine-hydrolysing): guaA.
(3) GMP <=> GDP. ATP + GMP <=> ADP + GDP (R00332, EC 2.7.4.8). Catalysed by guanylate kinase: gmk (B204_000497).
(4) GDP <=> GTP. Reaction R00330.

## Further reactions
dUTP => dUMP. dUTP + H2O <=> dUMP + Diphosphate (R02100, EC 3.6.1.23). Catalysed by dUTP diphosphatase: dut (B204_000235).
dTMP => dTDP. ATP + dTMP <=> ADP + dTDP (R02094, EC 2.7.4.9). Catalysed by dTMP kinase: tmk (B204_001425).
Inosine <=> Hypoxanthine. Inosine + Orthophosphate <=> Hypoxanthine + alpha-D-Ribose 1-phosphate (R01863, EC 2.4.2.1). Catalysed by purine-nucleoside phosphorylase: deoD (B204_000405).
Hypoxanthine => Xanthine. Hypoxanthine + NAD+ + H2O <=> Xanthine + NADH + H+ (R01768, EC 1.17.1.4). Catalysed by xanthine dehydrogenase molybdenum-binding subunit: B204_002475.
N6-(1,2-Dicarboxyethyl)-AMP => AMP. N6-(1,2-Dicarboxyethyl)-AMP <=> Fumarate + AMP (R01083, EC 4.3.2.2). Catalysed by adenylosuccinate lyase: purB (B204_000205).
UMP <=> UDP. ATP + UMP <=> ADP + UDP (R00158, EC 2.7.4.22). Catalysed by uridylate kinase: pyrH (B204_002599).
Guanosine <=> Guanine. Guanosine + Orthophosphate <=> Guanine + alpha-D-Ribose 1-phosphate (R02147, EC 2.4.2.1). Catalysed by purine-nucleoside phosphorylase: deoD.
Adenine => Hypoxanthine. Adenine + H2O <=> Hypoxanthine + Ammonia (R01244, EC 3.5.4.2). Catalysed by adenine deaminase: ade (B204_001486).
Hypoxanthine => IMP. IMP + Diphosphate <=> Hypoxanthine + 5-Phospho-alpha-D-ribose 1-diphosphate (R01132, EC 2.4.2.8). Catalysed by hypoxanthine phosphoribosyltransferase: hpt (B204_001687).
Deoxyguanosine <=> Guanine. Deoxyguanosine + Orthophosphate <=> Guanine + 2-Deoxy-D-ribose 1-phosphate (R01969, EC 2.4.2.1). Catalysed by purine-nucleoside phosphorylase: deoD.
Guanine => GMP. GMP + Diphosphate <=> Guanine + 5-Phospho-alpha-D-ribose 1-diphosphate (R01229, EC 2.4.2.8). Catalysed by hypoxanthine phosphoribosyltransferase: hpt.
dGMP <=> dGDP. ATP + dGMP <=> ADP + dGDP (R02090, EC 2.7.4.8). Catalysed by guanylate kinase: gmk.
Uracil => UMP. UMP + Diphosphate <=> Uracil + 5-Phospho-alpha-D-ribose 1-diphosphate (R00966, EC 2.4.2.9). Catalysed by pyrimidine operon attenuation protein / uracil phosphoribosyltransferase: pyrR (B204_001197).
CMP <=> CDP. ATP + CMP <=> ADP + CDP (R00512, EC 2.7.4.25). Catalysed by CMP/dCMP kinase: cmk (B204_000640).
dUMP => dUDP. ATP + dUMP <=> ADP + dUDP (R02098, EC 2.7.4.9). Catalysed by dTMP kinase: tmk.
dCMP <=> dCDP. ATP + dCMP <=> ADP + dCDP (R01665, EC 2.7.4.25). Catalysed by CMP/dCMP kinase: cmk.
dCTP => dUTP. dCTP + H2O <=> dUTP + Ammonia (R02325, EC 3.5.4.13). Catalysed by dCTP deaminase: dcd (B204_000946).
dTTP => dTMP. dTTP + H2O <=> dTMP + Diphosphate (R11323, EC 3.6.1.9). Catalysed by nucleoside triphosphate diphosphatase: mazG (B204_002114).
Adenosine <=> Adenine. Adenosine + Orthophosphate <=> Adenine + alpha-D-Ribose 1-phosphate (R01561, EC 2.4.2.1). Catalysed by purine-nucleoside phosphorylase: deoD.
Xanthine => Xanthosine 5'-phosphate. Xanthosine 5'-phosphate + Diphosphate <=> Xanthine + 5-Phospho-alpha-D-ribose 1-diphosphate (R02142, EC 2.4.2.8). Catalysed by hypoxanthine phosphoribosyltransferase: hpt.
Xanthosine <=> Xanthine. Xanthosine + Orthophosphate <=> Xanthine + alpha-D-Ribose 1-phosphate (R02297, EC 2.4.2.1). Catalysed by purine-nucleoside phosphorylase: deoD.
ATP => AMP. ATP + H2O <=> AMP + Diphosphate (R00087, EC 3.6.1.9). Catalysed by nucleoside triphosphate diphosphatase: mazG.
GTP => GMP. GTP + H2O <=> GMP + Diphosphate (R00426, EC 3.6.1.9). Catalysed by nucleoside triphosphate diphosphatase: mazG.
UTP => UMP. UTP + H2O <=> UMP + Diphosphate (R00662, EC 3.6.1.9). Catalysed by nucleoside triphosphate diphosphatase: mazG.
CTP => CMP. CTP + H2O <=> CMP + Diphosphate (R00515, EC 3.6.1.9). Catalysed by nucleoside triphosphate diphosphatase: mazG.
XTP => Xanthosine 5'-phosphate. XTP + H2O <=> Xanthosine 5'-phosphate + Diphosphate (R02720, EC 3.6.1.66). Catalysed by XTP/dITP diphosphohydrolase: rdgB (B204_002161).
dITP => 2'-Deoxyinosine 5'-phosphate. dITP + H2O <=> 2'-Deoxyinosine 5'-phosphate + Diphosphate (R03531, EC 3.6.1.66). Catalysed by XTP/dITP diphosphohydrolase: rdgB.
Deoxyinosine <=> Hypoxanthine. Deoxyinosine + Orthophosphate <=> Hypoxanthine + 2-Deoxy-D-ribose 1-phosphate (R02748, EC 2.4.2.1). Catalysed by purine-nucleoside phosphorylase: deoD.
Deoxyadenosine <=> Adenine. Deoxyadenosine + Orthophosphate <=> Adenine + 2-Deoxy-D-ribose 1-phosphate (R02557, EC 2.4.2.1). Catalysed by purine-nucleoside phosphorylase: deoD.
